837.83 (emmamglass/reconstructor): Terpenoid backbone biosynthesis
Organism: Porphyromonas gingivalis
11 reactions and 10 genes.
The model file names no subsystems; reactions are grouped by the subsystem or pathway that their identifiers have in BiGG, VMH, KEGG or MetaCyc, so a group may be only a fragment of its pathway.
Identifiers like pgi:PG_1364 are KEGG genes, often of other species, which seem to stand in for this genome's matching genes.

1. 1-Deoxy-D-xylulose-5-phosphate isomeroreductase, EC 1.1.1.267
   2-C-methyl-D-erythritol4-phosphate + NADP <=> NADPH + H+ + 1-deoxy-D-xylulose5-phosphate  (cytosol)
   Genes: pgi:PG_1364

2. 2-C-methyl-D-erythritol 2,4-cyclodiphosphate synthase, EC 4.6.1.12
   2-C-methyl-D-erythritol2-4-cyclodiphosphate + CMP => 2-phospho-4--cytidine5-diphospho-2-C-methyl-D-erythritol  (cytosol)
   Genes: pgi:PG_0028

3. Cdp-Me Kinase, EC 2.7.1.148
   ATP + 4--cytidine5-diphospho-2-C-methyl-D-erythritol <=> ADP + H+ + 2-phospho-4--cytidine5-diphospho-2-C-methyl-D-erythritol  (cytosol)
   Genes: pgi:PG_0935

4. (E)-4-hydroxy-3-methylbut-2-en-1-yl-diphosphate:oxidized ferredoxin, EC 1.17.7.1
   2 H+ + 2-C-methyl-D-erythritol2-4-cyclodiphosphate + 2 Reducedferredoxin <=> H2O + 1-Hydroxy-2-methyl-2-butenyl 4-diphosphate + 2 Oxidizedferredoxin  (cytosol)
   Genes: pgi:PG_0952

5. (E)-4-hydroxy-3-methylbut-2-en-1-yl diphosphate reductase, EC 1.17.1.2
   1-Hydroxy-2-methyl-2-butenyl 4-diphosphate + NADH + H+ => DMAPP + H2O + NAD  (cytosol)
   Genes: piv:NCTC13079_00754 or pgi:PG_0604 or pgi:PG_1503

6. (2E,6E)-farnesyl diphosphate synthetase, EC 2.5.1.1
   Isopentenyldiphosphate + DMAPP => PPi + H+ + Geranyldiphosphate  (cytosol)
   Genes: pgi:PG_0784

7. (2E,6E)-farnesyl diphosphate synthase, EC 2.5.1.10
   Geranyldiphosphate + Isopentenyldiphosphate => Farnesyldiphosphate + PPi + H+  (cytosol)
   Genes: pgi:PG_0784

8. Trans,Trans-Farnesyl-Diphosphate:Isopentenyl-Diphosphate Farnesyltranstransferase, EC 2.5.1.29
   Isopentenyldiphosphate + Farnesyldiphosphate => Geranylgeranyl diphosphate + PPi + H+  (cytosol)
   Genes: pgi:PG_0784

9. (2E,6E)-Farnesyl-Diphosphate:Isopentenyl-Diphosphate Farnesyltranstransferase (Adding 5 Isopentenyl Units), EC 2.5.1.90
   5 Isopentenyldiphosphate + Farnesyldiphosphate => 5 PPi + 5 H+ + Farnesylfarnesylgeraniol  (cytosol)
   Genes: pgn:PGN_1943

10. (E)-4-hydroxy-3-methylbut-2-en-1-yl diphosphate reductase, EC 1.17.1.2
   NADPH + H+ + 1-Hydroxy-2-methyl-2-butenyl 4-diphosphate => H2O + NADP + Isopentenyldiphosphate  (cytosol)
   Genes: piv:NCTC13079_00754 or pgi:PG_0604 or pgi:PG_1503

11. Di-Trans,Poly-Cis-Decaprenyl-Diphosphate:Isopentenyl-Diphosphate, EC 2.5.1.31
   7 Isopentenyldiphosphate + trans,trans,cis-Geranylgeranyl diphosphate => Bactoprenyl diphosphate + 7 PPi + 7 H+  (cytosol)
   Genes: pgi:PG_0190

Genes: pgi:PG_1364, pgi:PG_0190, piv:NCTC13079_00754, pgi:PG_0604, pgi:PG_1503, pgi:PG_0028, pgi:PG_0952, pgi:PG_0935, pgi:PG_0784, pgn:PGN_1943